Wolbachia sp. endosymbiont of Drosophila melanogaster SEED model (ModelSEED/ProjectNotebooks): pyrimidine conversions
Organism: Wolbachia sp.
12 reactions and 6 genes.

reaction | equation | compartment | EC | gene rule | PMID
rxn01513: ATP:dTMP phosphotransferase | ATP + dTMP ⇌ ADP + dTDP | cytosol | 2.7.4.9 | peg.1128 | -
rxn01512: ATP:nucleoside-diphosphate phosphatransferase | ATP + dTDP ⇌ ADP + TTP | cytosol | 2.7.4.6 | peg.1060 | -
rxn00515: ATP:nucleoside-diphosphate phosphatransferase | ATP + IDP ⇌ ADP + ITP | cytosol | 2.7.4.6 | peg.1060 | -
rxn00409: ATP:nucleoside-diphosphate phosphatransferase | ATP + CDP ⇌ ADP + CTP | cytosol | 2.7.4.6 | peg.1060 | -
rxn00407: CTP aminohydrolase | H2O + CTP + H+ → NH3 + UTP | cytosol | 3.5.4.13 | peg.336 | -
rxn00412: UTP:ammonia ligase(ADP-forming) | H2O + ATP + L-Glutamine + UTP → ADP + Phosphate + L-Glutamate + CTP + 2 H+ | cytosol | 6.3.4.2 | peg.419 | -
rxn00410: UTP:ammonia ligase(ADP-forming) | ATP + NH3 + UTP ⇌ ADP + Phosphate + CTP + 2 H+ | cytosol | 6.3.4.2 | peg.419 | -
rxn00117: ATP:nucleoside-diphosphate phosphatransferase | ATP + UDP ⇌ ADP + UTP | cytosol | 2.7.4.6 | peg.1060 | -
rxn01673: ATP:nucleoside-diphosphate phosphatransferase | ATP + dCDP ⇌ ADP + dCTP | cytosol | 2.7.4.6 | peg.1060 | -
rxn01672: dCTP aminohydrolase | H2O + H+ + dCTP → NH3 + dUTP | cytosol | 3.5.4.13 | peg.336 | -
rxn01678: ATP:nucleoside-diphosphate phosphatransferase | ATP + dUDP ⇌ ADP + dUTP | cytosol | 2.7.4.6 | peg.1060 | -
rxn05289: TRDR | NADPH + H+ + trdox ⇌ NADP + trdrd | cytosol | 1.8.1.9 | peg.676 or peg.875 | -

Genes: peg.1128, peg.1060, peg.419, peg.676, peg.875, peg.336